10-trans-heptadecenoyl-CoA degradation (MFE-dependent, yeast) in an organism or community that the file does not name
Subsystem of Prokaryote_Universal (emmamglass/reconstructor), a genome-scale metabolic model of an organism or community that the file does not name. It holds 4 reactions.
The model file names no subsystems; reactions are grouped by the subsystem or pathway that their identifiers have in BiGG, VMH, KEGG or MetaCyc, so a group may be only a fragment of its pathway.

- (3R)-hydroxy, 4-trans-undecenoyl-CoA ⇌ H2O + (2E, 4E)-undeca-2,4-dienoyl-CoA in the cytosol. Enoyl-Coa Hydratase, no gene assigned.
- (3R)-hydroxy-nonanoyl-CoA ⇌ H2O + (2E)-nonenoyl-CoA in the cytosol. rxn42920_c, no gene assigned.
- Acetyl-CoA + (2E)-nonenoyl-CoA ⇌ CoA + 4-trans-3-oxo-undecenoyl-CoA in the cytosol. rxn44744_c, no gene assigned.
- NAD + (3R)-hydroxy, 4-trans-undecenoyl-CoA ⇌ NADH + H+ + 4-trans-3-oxo-undecenoyl-CoA in the cytosol. rxn48398_c, no gene assigned.